Pyruvate metabolism - Bacillus sp. FJAT-18017
KEGG pathway bacf00620
Organism: Bacillus sp. FJAT-18017 (Prokaryotes > Bacteria > Bacilli > Bacillus)
Derived from the reference map by orthology, which does not show that the pathway is active here.
Only part of this genome's gene assignments is listed here.
Class: Metabolism > Carbohydrate metabolism

Phosphate acetyltransferase-acetate kinase pathway, acetyl-CoA => acetate (module M00579, complete in this genome)
(1) Acetyl-CoA <=> Acetyl phosphate. Acetyl-CoA + Orthophosphate <=> CoA + Acetyl phosphate (R00230, EC 2.3.1.8). Catalysed by phosphate acetyltransferase: eutD (AM500_01715).
(2) Acetyl phosphate <=> Acetate. ATP + Acetate <=> ADP + Acetyl phosphate (R00315, EC 2.7.2.1). Catalysed by acetate kinase: AM500_07760.

Further reactions
- Pyruvate <=> Acetyl-CoA. 2 Reduced ferredoxin + Acetyl-CoA + CO2 + 2 H+ <=> 2 Oxidized ferredoxin + Pyruvate + CoA (R01196, EC 1.2.7.11). Catalysed by 2-oxoglutarate/2-oxoacid ferredoxin oxidoreductase subunit alpha: AM500_14985.
- Pyruvate + Thiamin diphosphate => 2-(alpha-Hydroxyethyl)thiamine diphosphate. Pyruvate + Thiamin diphosphate <=> 2-(alpha-Hydroxyethyl)thiamine diphosphate + CO2 (R00014, EC 1.2.4.1). Catalysed by pyruvate dehydrogenase E1 component subunit alpha: AM500_11740, AM500_16075.
- 2-(alpha-Hydroxyethyl)thiamine diphosphate + Enzyme N6-(lipoyl)lysine <=> [Dihydrolipoyllysine-residue acetyltransferase] S-acetyldihydrolipoyllysine + Thiamin diphosphate (R03270, EC 1.2.4.1). Catalysed by pyruvate dehydrogenase E1 component subunit alpha: AM500_11740, AM500_16075.
- Acetyl phosphate => Acetate. Acetyl phosphate + H2O <=> Acetate + Orthophosphate (R00317, EC 3.6.1.7). Catalysed by acylphosphatase: AM500_17200.
- Acetate <=> Acetyl adenylate. ATP + Acetate <=> Diphosphate + Acetyl adenylate (R00316, EC 6.2.1.1). Catalysed by acetyl-CoA synthetase: AM500_07640.
- Acetyl adenylate <=> Acetyl-CoA. Acetyl adenylate + CoA <=> AMP + Acetyl-CoA (R00236, EC 6.2.1.1). Catalysed by acetyl-CoA synthetase: AM500_07640.
- Acetyl-CoA => Malonyl-CoA. ATP + Acetyl-CoA + HCO3- <=> ADP + Orthophosphate + Malonyl-CoA (R00742, EC 6.4.1.2). Catalysed by acetyl-CoA carboxylase carboxyl transferase subunit alpha: AM500_07860.

Modules complete in this genome
- Phosphate acetyltransferase-acetate kinase pathway, acetyl-CoA => acetate (M00579)
